Cardiolipin Biosynthesis CL(18:0/20:4(5Z,8Z,11Z,14Z)/22:5(7Z,10Z,13Z,16Z,19Z)/22:5(7Z,10Z,13Z,16Z,19Z)) (SMP0078477, PW079493)

Organism: Bos taurus
Category: Metabolic

Summary
Cardiolipin (CL) is an important component of the inner mitochondrial membrane where it constitutes about 20% of the total lipid composition. It is essential for the optimal function of numerous enzymes that are involved in mitochondrial energy metabolism. (Wikipedia) Cardiolipin biosynthesis occurs mainly in the mitochondria, but there also exists an alternative synthesis route for CDP-diacylglycerol that takes place in the endoplasmic reticulum. This second route may supplement this pathway. All membrane-localized enzymes are coloured dark green in the image. First, dihydroxyacetone phosphate (or glycerone phosphate) from glycolysis is used by the cytosolic enzyme glycerol-3-phosphate dehydrogenase [NAD(+)] to synthesize sn-glycerol 3-phosphate. Second, the mitochondrial outer membrane enzyme glycerol-3-phosphate acyltransferase esterifies an acyl-group to the sn-1 position of sn-glycerol 3-phosphate to form 1-acyl-sn-glycerol 3-phosphate (lysophosphatidic acid or LPA). Third, the enzyme 1-acyl-sn-glycerol-3-phosphate acyltransferase converts LPA into phosphatidic acid (PA or 1,2-diacyl-sn-glycerol 3-phosphate) by esterifying an acyl-group to the sn-2 position of the glycerol backbone. PA is then transferred to the inner mitochondrial membrane to continue cardiolipin synthesis. Fourth, magnesium-dependent phosphatidate cytidylyltransferase catalyzes the conversion of PA into CDP-diacylglycerol. Fifth, CDP-diacylglycerol--glycerol-3-phosphate 3-phosphatidyltransferase synthesizes phosphatidylglycerophosphate (PGP). Sixth, phosphatidylglycerophosphatase and protein-tyrosine phosphatase dephosphorylates PGP to form phosphatidylglycerol (PG). Last, cardiolipin synthase catalyzes the synthesis of cardiolipin by transferring a phosphatidyl group from a second CDP-diacylglycerol to PG. It requires a divalent metal cation cofactor.

Proteins
Glycerol-3-phosphate dehydrogenase [NAD(+)], cytoplasmic (GPD1, Q5EA88); Phosphatidate cytidylyltransferase 2 (CDS2, A0JNC1); Dihydroxyacetone phosphate acyltransferase (GNPAT, A4IF87); CDP-diacylglycerol--glycerol-3-phosphate 3-phosphatidyltransferase, mitochondrial (PGS1, Q2KJ28); CRLS1 protein (CRLS1, A5PJS7); Protein tyrosine phosphatase, mitochondrial 1 (PTPMT1, Q2NKZ7); 1-acyl-sn-glycerol-3-phosphate acyltransferase delta (AGPAT4, Q5E9R2)

Metabolites
Arachidonyl-CoA; CDP-DG(18:0/20:4(5Z,8Z,11Z,14Z)); CDP-DG(22:5(7Z,10Z,13Z,16Z,19Z)/22:5(7Z,10Z,13Z,16Z,19Z)); CL(18:0/20:4(5Z,8Z,11Z,14Z)/22:5(7Z,10Z,13Z,16Z,19Z)/22:5(7Z,10Z,13Z,16Z,19Z)); Coenzyme A; Cytidine monophosphate; Cytidine triphosphate; Dihydroxyacetone phosphate; Glycerol 3-phosphate; Hydrogen Ion; LPA(18:0/0:0); NAD; NADH; PA(18:0/20:4(5Z,8Z,11Z,14Z)); PG(18:0/20:4(5Z,8Z,11Z,14Z)); PGP(18:0/20:4(5Z,8Z,11Z,14Z)); Phosphate; Pyrophosphate; Stearoyl-CoA; Water

Reactions and transport
1. NADH + Dihydroxyacetone phosphate + Hydrogen Ion => NAD + Glycerol 3-phosphate; catalysed by Glycerol-3-phosphate dehydrogenase [NAD(+)], cytoplasmic (GPD1)
2. Stearoyl-CoA + Glycerol 3-phosphate => Coenzyme A + LPA(18:0/0:0); catalysed by Dihydroxyacetone phosphate acyltransferase (GNPAT)
3. LPA(18:0/0:0) + Arachidonyl-CoA => Coenzyme A + PA(18:0/20:4(5Z,8Z,11Z,14Z)); catalysed by 1-acyl-sn-glycerol-3-phosphate acyltransferase delta (AGPAT4)
4. Transport: PA(18:0/20:4(5Z,8Z,11Z,14Z)) [Mitochondrial Outer Membrane] => PA(18:0/20:4(5Z,8Z,11Z,14Z)) [Mitochondrial Inner Membrane]
5. Cytidine triphosphate + PA(18:0/20:4(5Z,8Z,11Z,14Z)) => CDP-DG(18:0/20:4(5Z,8Z,11Z,14Z)) + Pyrophosphate; catalysed by Phosphatidate cytidylyltransferase 2 (CDS2); EC 2.7.7.41
6. CDP-DG(18:0/20:4(5Z,8Z,11Z,14Z)) + Glycerol 3-phosphate => PGP(18:0/20:4(5Z,8Z,11Z,14Z)) + Cytidine monophosphate; catalysed by CDP-diacylglycerol--glycerol-3-phosphate 3-phosphatidyltransferase, mitochondrial (PGS1); EC 2.7.8.5
7. PGP(18:0/20:4(5Z,8Z,11Z,14Z)) + Water => PG(18:0/20:4(5Z,8Z,11Z,14Z)) + Phosphate; catalysed by Protein tyrosine phosphatase, mitochondrial 1 (PTPMT1)
8. PG(18:0/20:4(5Z,8Z,11Z,14Z)) + CDP-DG(22:5(7Z,10Z,13Z,16Z,19Z)/22:5(7Z,10Z,13Z,16Z,19Z)) => Cytidine monophosphate + CL(18:0/20:4(5Z,8Z,11Z,14Z)/22:5(7Z,10Z,13Z,16Z,19Z)/22:5(7Z,10Z,13Z,16Z,19Z)); catalysed by CRLS1 protein (CRLS1)

Linked pathways
Glycolysis via Dihydroxyacetone phosphate